Glycine, serine, alanine, and threonine metabolism in Acinetobacter baumannii AB 2007 16 25 01 7
Subsystem of AGORA2 Acinetobacter baumannii AB 2007 16 25 01 7, a genome-scale metabolic model of Acinetobacter baumannii AB 2007 16 25 01 7, version 2.01. It holds 22 reactions and 27 genes.

- ammonioacetone + H2O + O2 => Hydrogen peroxide + methylglyoxal + Ammonium in the cytosol. Aminoacetone:Oxygen Oxidoreductase (Deaminating) (Flavin-Containing) (EC 1.4.3.21, 1.4.3.4, 1.4.3.6), encoded by B749_RS0119090.
- L-aspartate + ATP => 4-Phospho-L-aspartate + ADP in the cytosol. aspartate kinase, irreversible, encoded by 1221253.3.2758.peg.
- L-Aspartate 4-semialdehyde + NADP+ + phosphate <=> 4-Phospho-L-aspartate + H+ + NADPH in the cytosol. aspartate-semialdehyde dehydrogenase (EC 1.2.1.11), encoded by 1221253.3.1179_2.peg.
- Choline + NAD+ => betaine aldehyde + H+ + NADH in the cytosol. choline dehydrogenase (EC 1.1.1.-, 1.1.1.1), encoded by B749_RS0101570.
- betaine aldehyde + H2O + NAD+ => glycine betaine + 2 H+ + NADH in the cytosol. betaine-aldehyde dehydrogenase (EC 1.2.1.8), encoded by B749_RS0101575.
- betaine aldehyde + H2O + NADP+ => glycine betaine + 2 H+ + NADPH in the cytosol. betaine-aldehyde dehydrogenase (EC 1.2.1.8), encoded by B749_RS0101575.
- O2 + D-proline => 1-pyrroline-2-carboxylate + Hydrogen peroxide + H+ in the cytosol. pro-D[c]:oxygen oxidoreductase (deaminating) (EC 1.4.3.3), encoded by B749_RS0110515.
- H+ + 3-hydroxypyruvate + NADH <=> D-glycerate + NAD+ in the cytosol. glycerate dehydrogenase (EC 1.1.1.29), encoded by B749_RS0102420.
- H+ + 3-hydroxypyruvate + NADPH <=> D-glycerate + NADP+ in the cytosol. Glycerate dehydrogenase (NADP) (EC 1.1.1.79, 1.1.1.81), encoded by B749_RS0102420.
- L-homoserine + NAD+ <=> L-Aspartate 4-semialdehyde + H+ + NADH in the cytosol. homoserine dehydrogenase (NADH) (EC 1.1.1.3), encoded by 1221253.3.2988.peg or 1221253.3.35.peg.
- L-homoserine + NADP+ <=> L-Aspartate 4-semialdehyde + H+ + NADPH in the cytosol. homoserine dehydrogenase (NADPH) (EC 1.1.1.3), encoded by 1221253.3.2988.peg or 1221253.3.35.peg.
- ATP + L-homoserine => ADP + H+ + O-phosphonato-L-homoserine(2-) in the cytosol. homoserine kinase (EC 2.7.1.39), encoded by 1221253.3.1696_6.peg.
- H2O + O-phosphonato-L-homoserine(2-) => phosphate + L-threonine in the cytosol. Threonine Synthase (EC 4.2.3.1), encoded by 1221253.3.36.peg.
- L-threonine => 2-Oxobutanoate + Ammonium in the cytosol. L-Threonine Deaminase (EC 4.3.1.19), encoded by 1221253.3.3391_1.peg or 1221253.3.3652_3.peg or 1221253.3.792_2.peg.
- 3-Phospho-D-glycerate + NAD+ <=> 3-phosphonatooxypyruvate(3-) + H+ + NADH in the cytosol. 3-Phospho-D-glycerateNAD+ 2-oxidoreductase (EC 1.1.1.95), encoded by B749_RS0108235.
- 3-phosphonatooxypyruvate(3-) + L-glutamate => 2-Oxoglutarate + O-Phospho-L-serine in the cytosol. Phosphoserine Transaminase (EC 2.6.1.52), encoded by 1221253.3.604_2.peg.
- H2O + O-Phospho-L-serine => phosphate + L-serine in the cytosol. Phosphoserine Phosphatase (L-Serine) (EC 3.1.3.3), encoded by 1221253.3.1194_4.peg or 1221253.3.2231_4.peg or 1221253.3.3216_4.peg or 1221253.3.3408_4.peg or 1221253.3.693_4.peg.
- L-serine + 5,6,7,8-Tetrahydrofolate <=> Glycine + H2O + 5,10-Methylenetetrahydrofolate in the cytosol. Glycine Hydroxymethyltransferase, Reversible (EC 2.1.2.1), encoded by 1221253.3.517.peg.
- Glycine + H+ + Lipoylprotein => S-Aminomethyldihydrolipoylprotein + CO2 in the cytosol. glycine-cleavage complex (EC 1.4.4.2), encoded by B749_RS0101445 or B749_RS0102720.
- S-Aminomethyldihydrolipoylprotein + 5,6,7,8-Tetrahydrofolate => Dihydrolipolprotein + 5,10-Methylenetetrahydrofolate + Ammonium in the cytosol. glycine cleavage complex (EC 2.1.2.10), encoded by unknown gene and B749_RS0113610.
- Dihydrolipolprotein + NAD+ => H+ + Lipoylprotein + NADH in the cytosol. glycine-cleavage complex (EC 1.8.1.4), encoded by B749_RS0112960 or ((B749_RS0102720 or B749_RS0101445) and B749_RS0113610) or (B749_RS0113610 and unknown genes.
- D-serine => Ammonium + Pyruvate in the cytosol. d_Serine deaminase (EC 4.3.1.18), encoded by B749_RS0101820.